Atrazine degradation in Brucella canis HSK A52141
Subsystem of Path2Models BMID000000141122, a genome-scale metabolic model of Brucella canis HSK A52141. It holds 1 reaction and 12 genes.
The model assigns no subsystems; reactions are grouped by the KEGG pathway of their KEGG reaction, so a group may be only a fragment of its pathway. Arrows are two-way because the pipeline did not curate directions.

reaction | equation | compartment | EC | gene rule | PMID
MNXR5297_i: Urea amidohydrolase | 2 H(+) + urea + H2O <-> CO(2) + 2 NH4(+) | intracellular | 3.5.1.5 | BCA52141_I1256 or BCA52141_I1257 or BCA52141_I1260 or BCA52141_I3009 or BCA52141_I3010 or BCA52141_I3012 or MetaCyc_GJV1_799_MONOMER or MetaCyc_GJV1_800_MONOMER or MetaCyc_GJV1_802_MONOMER or MetaCyc_GJV1_1892_MONOMER or MetaCyc_GJV1_1893_MONOMER or MetaCyc_GJV1_1894_MONOMER | -

Genes: BCA52141_I1256, BCA52141_I1257, BCA52141_I1260, BCA52141_I3009, BCA52141_I3010, BCA52141_I3012, MetaCyc_GJV1_799_MONOMER, MetaCyc_GJV1_800_MONOMER, MetaCyc_GJV1_802_MONOMER, MetaCyc_GJV1_1892_MONOMER, MetaCyc_GJV1_1893_MONOMER, MetaCyc_GJV1_1894_MONOMER